superpathway of chorismate metabolism in Desulfurivibrio alkaliphilus AHT 2
Subsystem of KBase model GCF_000092205.1, a genome-scale metabolic model of Desulfurivibrio alkaliphilus AHT 2. It holds 3 reactions and 3 genes.
The model file names no subsystems; reactions are grouped by the subsystem or pathway that their identifiers have in BiGG, VMH, KEGG or MetaCyc, so a group may be only a fragment of its pathway.

reaction | equation | compartment | EC | gene rule | PMID
GTP 7,8-8,9-dihydrolase | H2O + GTP → Formate + H+ + 7,8-Dihydroneopterin 3'-triphosphate | cytosol | 3.5.4.16 | DAAHT2_RS06745 and DAAHT2_RS02480 and DAAHT2_RS08700 | -
1,4-dihydroxy-2-naphthoate octaprenyltransferase | 1-4-Dihydroxy-2-naphthoate + Farnesylfarnesylgeraniol → CO2 + PPi + 2-Demethylmenaquinol 8 | cytosol | 2.5.1.74 | - | -
S-adenosylmethione:2-demthylmenaquinole methyltransferase (menaquinone 8) | S-Adenosyl-L-methionine + 2-Demethylmenaquinol 8 → S-Adenosyl-homocysteine + H+ + Menaquinol 8 | cytosol | 2.1.1.163 | - | -

Genes: DAAHT2_RS06745, DAAHT2_RS02480, DAAHT2_RS08700